sboModelWorkspacePreProteins (franciscozorrilla/Chalmers-iGEM2018): One carbon pool by folate
Organism: an organism or community that the file does not name
26 reactions and 22 genes.

- 5-formyltetrahydrofolic acid + ATP → 5,10-methenyl-THF + ADP + phosphate in the cytoplasm. 5-formethyltetrahydrofolate cyclo-ligase (EC 6.3.3.2), encoded by KQC44215.1. Reaction included by getModelFromHomology
- 5,10-methenyl-THF + H2O ⇌ 10-formyl-THF + H+ in the cytoplasm. methenyltetrahydrofolate cyclohydrolase (EC 1.5.1.5, 3.5.4.9, 6.3.4.3), encoded by KQC43697.1 or KQC45495.1 or KQC45496.1. Reaction included by getModelFromHomology
- ATP + formate + THF ⇌ 10-formyl-THF + ADP + phosphate in the cytoplasm. formate-tetrahydrofolate ligase (EC 1.5.1.5, 3.5.4.9, 6.3.4.3), encoded by KQC43697.1 or KQC45495.1 or KQC45496.1. Reaction included by getModelFromHomology
- 10-formyl-THF + 5-phospho-ribosyl-glycineamide → 5'-phosphoribosyl-N-formylglycineamide + H+ + THF in the cytoplasm. glycinamide ribotide transformylase (EC 2.1.2.2), encoded by KQC44593.1. Reaction included by getModelFromHomology
- L-serine + THF ⇌ 5,10-methylenetetrahydrofolate + H2O + L-glycine in the cytoplasm. glycine hydroxymethyltransferase (EC 2.1.2.1), encoded by KQC42182.1 or KQC45660.1. Reaction included by getModelFromHomology
- 5,10-methylenetetrahydrofolate + 2 H+ + NADPH → 5-methyltetrahydrofolate + NADP(+) in the cytoplasm. 5,10-methylenetetrahydrofolate reductase (NADPH) (EC 1.5.1.20), encoded by KQC40600.1 or KQC43986.1. Reaction included by getModelFromHomology
- 5,10-methylenetetrahydrofolate + NADP(+) ⇌ 5,10-methenyl-THF + NADPH in the cytoplasm. methylenetetrahydrofolate dehydrogenase (NADP) (EC 1.5.1.5, 3.5.4.9, 6.3.4.3), encoded by KQC43697.1 or KQC45495.1 or KQC45496.1. Reaction included by getModelFromHomology
- 5,10-methylenetetrahydrofolate + NAD → 5,10-methenyl-THF + NADH in the cytoplasm. methylenetetrahydrofolate dehydrogenase (NAD) (EC 1.5.1.15), encoded by KQC42555.1. Reaction included by getModelFromHomology
- 5,10-methylenetetrahydrofolate + dUMP → dihydrofolic acid + dTMP in the cytoplasm. thymidylate synthase (EC 2.1.1.45), encoded by KQC41076.1. Reaction included by getModelFromHomology
- dihydrofolic acid + H+ + NADPH → NADP(+) + THF in the cytoplasm. dihydrofolate reductase (EC 1.5.1.3), encoded by KQC40932.1. Reaction included by getModelFromHomology
- 10-formyl-THF + AICAR ⇌ phosphoribosyl-formamido-carboxamide + THF in the cytoplasm. phosphoribosylaminoimidazolecarboxamide formyltransferase (EC 2.1.2.3, 3.5.4.10), encoded by KQC41874.1 or KQC42155.1. Reaction included by getModelFromHomology
- phosphoribosyl-formamido-carboxamide ⇌ H2O + IMP in the cytoplasm. inosine monophosphate cyclohydrolase (EC 2.1.2.3, 3.5.4.10), encoded by KQC41874.1 or KQC42155.1. Reaction included by getModelFromHomology
- dihydrofolic acid + H+ + NADPH → NADP(+) + THF in the mitochondrion. dihydrofolate reductase (EC 1.5.1.3), encoded by KQC40932.1. Reaction included by getModelFromHomology
- 5,10-methylenetetrahydrofolate + NADP(+) ⇌ 5,10-methenyl-THF + NADPH in the mitochondrion. methylenetetrahydrofolate dehydrogenase (NADP) (EC 1.5.1.5, 3.5.4.9, 6.3.4.3), encoded by KQC43697.1 or KQC45495.1 or KQC45496.1. Reaction included by getModelFromHomology
- 5,10-methenyl-THF + H2O ⇌ 10-formyl-THF + H+ in the mitochondrion. methenyltetrahydrifikate cyclohydrolase (EC 1.5.1.5, 3.5.4.9, 6.3.4.3), encoded by KQC43697.1 or KQC45495.1 or KQC45496.1. Reaction included by getModelFromHomology
- ATP + formate + THF ⇌ 10-formyl-THF + ADP + phosphate in the mitochondrion. formate-tetrahydrofolate ligase (EC 1.5.1.5, 3.5.4.9, 6.3.4.3), encoded by KQC43697.1 or KQC45495.1 or KQC45496.1. Reaction included by getModelFromHomology
- 10-formyl-THF + Met-tRNA(Met) → fMet-tRNA(fMet) + H+ + THF in the mitochondrion. methionyl-tRNA formyltransferase (EC 2.1.2.9), encoded by KQC45407.1. Reaction included by getModelFromHomology
- L-glycine + NAD + THF → 5,10-methylenetetrahydrofolate + ammonium + CO2 + NADH in the mitochondrion. glycine cleavage system (EC 1.4.4.2, 1.8.1.4, 2.1.2.10), encoded by (KQC45714.1 and KQC44949.1 and KQC40606.1) or (KQC44174.1 and KQC41939.1). Reaction included by getModelFromHomology
- L-serine + THF ⇌ 5,10-methylenetetrahydrofolate + H2O + L-glycine in the mitochondrion. glycine hydroxymethyltransferase (EC 2.1.2.1), encoded by KQC42182.1 or KQC45660.1. Reaction included by getModelFromHomology
- H+ + L-glycine + lipoamide → CO2 + S(8)-aminomethyldihydrolipoamide in the mitochondrion. glycine-cleavage complex (lipoamide) (EC 1.4.4.2, 1.8.1.4, 2.1.2.10), encoded by (KQC45714.1 and KQC44949.1 and KQC40606.1) or (KQC44174.1 and KQC41939.1). Reaction included by getModelFromHomology
- S(8)-aminomethyldihydrolipoamide + THF → 5,10-methylenetetrahydrofolate + ammonium + dihydrolipoamide in the mitochondrion. glycine-cleavage system (lipoamide) (EC 1.4.4.2, 1.8.1.4, 2.1.2.10), encoded by (KQC45714.1 and KQC44949.1 and KQC40606.1) or (KQC44174.1 and KQC41939.1). Reaction included by getModelFromHomology
- dihydrolipoamide + NAD → H+ + lipoamide + NADH in the mitochondrion. glycine-cleavage complex (lipoamide) (EC 1.2.4.2, 1.4.4.2, 1.8.1.4, 2.1.2.10, 2.3.1.61), encoded by (KQC44174.1 and KQC41939.1) or (KQC44174.1 and KQC43321.1) or (KQC44827.1 and KQC40606.1) or (KQC45714.1 and KQC44949.1 and KQC40606.1). Reaction included by getModelFromHomology
- H+ + L-glycine + lipoylprotein → CO2 + S(8)-aminomethyldihydrolipoylprotein in the mitochondrion. glycine-cleavage complex (lipoylprotein) (EC 1.4.4.2, 1.8.1.4, 2.1.2.10), encoded by (KQC45714.1 and KQC44949.1 and KQC40606.1) or (KQC44174.1 and KQC41939.1). Reaction included by getModelFromHomology
- S(8)-aminomethyldihydrolipoylprotein + THF → 5,10-methylenetetrahydrofolate + ammonium + dihydrolipoylprotein in the mitochondrion. glycine-cleavage complex (lipoylprotein) (EC 1.4.4.2, 1.8.1.4, 2.1.2.10), encoded by (KQC45714.1 and KQC44949.1 and KQC40606.1) or (KQC44174.1 and KQC41939.1). Reaction included by getModelFromHomology
- dihydrolipoylprotein + NAD → H+ + lipoylprotein + NADH in the mitochondrion. glycine-cleavage complex (lipoylprotein) (EC 1.4.4.2, 1.8.1.4, 2.1.2.10), encoded by (KQC45714.1 and KQC44949.1 and KQC40606.1) or (KQC44174.1 and KQC41939.1). Reaction included by getModelFromHomology
- 5,10-methenyl-THF + H2O → 5-formyltetrahydrofolic acid + H+ in the mitochondrion. tetrahydrofolate aminomethyltransferase (EC 1.4.4.2, 1.8.1.4, 2.1.2.10), encoded by (KQC45714.1 and KQC44949.1 and KQC40606.1) or (KQC44174.1 and KQC41939.1). Reaction included by getModelFromHomology

Genes: KQC40600.1, KQC43986.1, KQC44215.1, KQC40932.1, KQC43697.1, KQC45495.1, KQC45496.1, KQC44593.1, KQC45714.1, KQC44949.1, KQC40606.1, KQC44174.1, KQC41939.1, KQC42182.1, KQC45660.1, KQC43321.1, KQC44827.1, KQC41874.1, KQC42155.1, KQC45407.1, KQC42555.1, KQC41076.1